Generated by homology with MetaCyc database (JunGeng/Microbiota-D3): glycolysis III (from glucose)
Organism: Intestinibacter bartlettii DSM 16795
10 reactions and 14 genes.

1. glucokinase;alpha-D-glucopyranose 6-kinase;ATP:D-glucose 6-phosphotransferase;hexokinase, EC 2.7.1.1, 2.7.1.2
   ATP + D-Glucose => ADP + D-glucose-6-phosphate + H+  (system)
   Genes: NQ514_RS02655 or NQ514_RS02615 or NQ514_RS02595

2. phosphohexose isomerase;phosphoglucose isomerase;glucose-6-phosphate isomerase;Glucose-6-phosphate isomerase;glucose 6-phosphate isomerase, EC 5.3.1.9
   D-glucose-6-phosphate <=> beta-D-fructofuranose 6-phosphate  (system)
   Genes: NQ514_RS03375

3. 6-phosphofructokinase;6-phosphofructose kinase, EC 2.7.1.11
   ATP + beta-D-fructofuranose 6-phosphate => ADP + beta-D-fructose 1,6-bisphosphate + H+  (system)
   Genes: pfkA

4. fructose-bisphosphate aldolase;fructose-1,6-bisphosphate aldolase;D-fructose-1,6-bisphosphate D-glyceraldehyde-3-phosphate-lyase (glycerone-phosphate-forming);fructose bisphosphate aldolase;D-fructose 1,6-bisphosphate aldolase, EC 4.1.2.13
   beta-D-fructose 1,6-bisphosphate <=> glycerone phosphate + D-glyceraldehyde 3-phosphate  (system)
   Genes: fba

5. triose phosphate isomerase;D-glyceraldehyde-3-phosphate aldose-ketose-isomerase;triosephosphate isomerase;triose-phosphate isomerase, EC 5.3.1.1
   D-glyceraldehyde 3-phosphate <=> glycerone phosphate  (system)
   Genes: NQ514_RS03685 or tpiA or NQ514_RS10105

6. glyceraldehyde-3-phosphate dehydrogenase;NAD-dependent glyceraldehyde-3-phosphate dehydrogenase;NAD+-dependent glyceraldehyde-3-phosphate dehydrogenase;glyceraldehyde 3-phosphate dehydrogenase, EC 1.2.1.12
   D-glyceraldehyde 3-phosphate + NAD+ + phosphate <=> 3-phospho-D-glyceroyl-phosphate + NADH + H+  (system)
   Genes: gap or gap

7. phosphoglycerate kinase;3-phosphoglycerate kinase, EC 2.7.2.3
   ATP + 3-phospho-D-glycerate <=> ADP + 3-phospho-D-glyceroyl-phosphate  (system)
   Genes: NQ514_RS03685

8. 2,3-bisphosphoglycerate-independent phosphoglycerate mutase;2,3-bisphosphoglycerate-dependent phosphoglycerate mutase;cofactor-independent phosphoglycerate mutase, EC 5.4.2.12
   2-phospho-D-glycerate <=> 3-phospho-D-glycerate  (system)
   Genes: gpmI or NQ514_RS08020

9. enolase;phosphoglycerate enolase;phosphopyruvate hydratase, EC 4.2.1.11
   2-phospho-D-glycerate <=> phosphoenolpyruvate + H2O  (system)
   Genes: eno

10. pyruvate kinase, EC 2.7.1.40
   ADP + phosphoenolpyruvate + H+ => ATP + pyruvate  (system)
   Genes: pyk

Genes: NQ514_RS02655, NQ514_RS02615, NQ514_RS02595, gap, fba, pfkA, gpmI, NQ514_RS08020, eno, NQ514_RS03685, tpiA, NQ514_RS10105, NQ514_RS03375, pyk